CHCC6086 (Chrats-Melkonian/mi_cheese): genome-scale metabolic model of an organism or community that the file does not name
File CHCC6086.xml in the GitHub repository Chrats-Melkonian/mi_cheese.
Description: This model was built with CarveMe version 1.4.1

The model has 1409 reactions, 960 metabolites and 646 genes. Metabolites by compartment: cytosol 689, extracellular space 156, periplasm 115.
The model file names no subsystems; reactions are grouped by the subsystem or pathway that their identifiers have in BiGG, VMH, KEGG or MetaCyc, so a group may be only a fragment of its pathway.

Subsystems (reactions, genes):
- Exchange and demand reactions: 158, 0
- Transport: 114, 125
- Cell Envelope Biosynthesis: 105, 32
- Transport, Inner Membrane: 99, 55
- Cofactor and Prosthetic Group Biosynthesis: 87, 67
- Glycerophospholipid metabolism: 80, 9
- Alternate Carbon Metabolism: 77, 57
- Nucleotide Salvage Pathway: 74, 38
- Transport, Outer Membrane Porin: 41, 1
- Membrane Lipid Metabolism: 39, 17
- Transport, extracellular: 34, 28
- Methionine Metabolism: 23, 15
- Inorganic Ion Transport and Metabolism: 23, 20
- Purine and Pyrimidine Biosynthesis: 22, 22
- Glycolysis / Gluconeogenesis: 21, 32
- Tyrosine, Tryptophan, and Phenylalanine Metabolism: 21, 21
- Oxidative Phosphorylation: 18, 18
- Arginine and proline metabolism: 16, 14
- Reactions with no subsystem: 16, 11
- Amino acids and related molecules: 14, 9
- Cysteine Metabolism: 14, 13
- Valine, leucine, and isoleucine metabolism: 13, 10
- Threonine and Lysine Metabolism: 13, 10
- Folate Metabolism: 13, 7
- Citric Acid Cycle: 12, 9
- Fatty acid synthesis: 12, 7
- Pyruvate metabolism: 11, 10
- Carbohydrates and related molecules: 11, 9
- Murein Recycling: 10, 7
- Histidine metabolism: 10, 10
- Pentose phosphate pathway: 10, 9
- Glycine and Serine Metabolism: 9, 10
- Nucleotides and nucleic acids: 8, 6
- Butanoate metabolism: 6, 3
- Alanine and Aspartate Metabolism: 6, 9
- Sterol Biosynthesis: 6, 3
- ATP-driven transport: 5, 6
- Glycine, serine and threonine metabolism: 5, 1
- Valine, leucine and isoleucine degradation: 5, 2
- Lipids: 4, 5
- Nucleotide Metabolism: 4, 4
- Methylglyoxal Metabolism: 4, 5
- Starch and sucrose metabolism: 4, 5
- Pyrimidine metabolism: 4, 3
- Fatty acid activation: 4, 1
- Fatty Acid Metabolism: 4, 0
- Glutamate metabolism: 4, 4
- Vitamins and Cofactor Biosynthesis: 4, 2
- Murein Biosynthesis: 4, 2
- NAD Metabolism: 4, 3
- Galactose metabolism: 3, 4
- Amino Acid Metabolism: 3, 4
- Membrane bioenergetics: 3, 4
- Transport, Outer Membrane: 3, 2
- Central Metabolism: 3, 3
- Anaplerotic Reactions: 3, 3
- Nucleotides: 2, 2
- Glycerolipid metabolism: 2, 3
- Starch metabolism: 2, 1
- Aromatic Compound degradation: 2, 0
- Other Amino Acid Metabolism: 2, 2
- Purine metabolism: 2, 1
- Folate biosynthesis: 2, 2
- Riboflavin metabolism: 2, 2
- Polyprenyl Metabolism: 2, 1
- Fructose and mannose metabolism: 2, 2
- Xylan Metabolism: 2, 1
- Glyoxylate Metabolism: 2, 2
- Sulfur metabolism: 2, 1
- Oxidoreduction of electron transfer metabolites: 2, 2
- Biomass and maintenance functions: 2, 3
- TCA cycle: 2, 4
- Gluconeogenesis: 2, 1
- Energy Metabolism: 2, 1
- Glycogen and sucrose metabolism: 2, 1
- Glycine, serine, alanine, and threonine metabolism: 2, 1
- Ubiquinone and other terpenoid-quinone biosynthesis: 1, 1
- Benzoate degradation: 1, 1
- Carbohydrate Metabolism: 1, 1
- Vitamins & Cofactor Biosynthesis: 1, 1
- Alternate Carbon, Butanediol Metabolism: 1, 2
- Pyruvate Met: 1, 1
- Purine metabolism (De novo): 1, 2
- IMP Biosynthesis: 1, 0
- Redox Metabolism: 1, 1
- Phenylalanine, tyrosine and tryptophan biosynthesis: 1, 2
- beta-Alanine metabolism: 1, 0
- ARG transport: 1, 1
- Alternate Carbon and Nitrogen source, Amines and Polyamines Metabolism: 1, 0
- Nitrogen metabolism: 1, 2
- Phenylacetyl-CoA pathway: 1, 0
- Fatty Acid Degradation: 1, 1
- Phosphate and sulfur: 1, 0
- Photosynthesis: 1, 1
- One carbon pool by folate: 1, 0
- Putative Transporters: 1, 1
- Glycogen Metabolism: 1, 1
- Glyoxylate and dicarboxylate metabolism: 1, 1
- Calvin cycle/Pentose phosphate pathway: 1, 0
- Glutathione metabolism: 1, 1
- Citrate cycle (TCA cycle): 1, 0
- Fatty acid elongation: 1, 4
- Anaplerotic Pathway: 1, 0
- Inositol phosphate metabolism: 1, 0
- Nicotinate and nicotinamide metabolism: 1, 1
- Nitrite metabolism: 1, 1
- ORN transport: 1, 3
- Phenylalanine metabolism: 1, 1
- Pyridoxine Metabolism: 1, 0
- Pentose and glucuronate interconversions: 1, 0
- Secondary transporters: 1, 1
- Cofactor Metabolism: 1, 0
- Alanine, aspartate and glutamate metabolism: 1, 1
- Lipopolysaccharide biosynthesis: 1, 1
- Cofactor and Prosthetic Group Metabolism: 1, 2
- Thiamine metabolism: 1, 1
- Tryptophan metabolism: 1, 2
- Aminosugar metabolism: 1, 1
- UREA CYCLE: 1, 0
- Transport, ABC system: 1, 1
- Coenzymes and prosthetic groups: 1, 0
- FUM transport: 1, 0

Biomass reaction Biomass reaction: 0.000215957 10-Formyltetrahydrofolate + 0.497466 L-Alanine + 0.000215957 S-Adenosyl-L-methionine + 0.286451 L-Arginine + 0.233442 L-Asparagine + 0.233442 L-Aspartate + 52.4155 ATP + 0.00504062 Calcium + 0.00504062 Chloride + 0.000557809 Coenzyme A + 9.68419e-05 Co2+ + 0.129292 CTP + 0.000686609 Cu2+ + 0.0886878 L-Cysteine + 0.0253397 DATP + 0.0261638 DCTP + 0.0261638 DGTP + 0.0253397 DTTP + 0.000215957 Flavin adenine dinucleotide oxidized + 0.00650293 Fe2+ + 0.00756142 Fe3+ + 0.254849 L-Glutamine + 0.254849 L-Glutamate + 0.59329 Glycine + 0.208303 GTP + 47.0666 H2O + 0.0917461 L-Histidine + 0.281354 L-Isoleucine + 0.189029 Potassium + 0.436303 L-Leucine + 0.332324 L-Lysine + 0.148832 L-Methionine + 0.00840103 Magnesium + 0.000215957 5,10-Methylenetetrahydrofolate + 0.000669178 Mn2+ + 9.68419e-05 Menaquinol 8 + 0.00177318 Nicotinamide adenine dinucleotide + 0.000432883 Nicotinamide adenine dinucleotide phosphate + 0.179414 L-Phenylalanine + 0.214074 L-Proline + 0.000215957 Pyridoxal 5'-phosphate + 0.000215957 Riboflavin + 0.208977 L-Serine + 0.004201 Sulfate + 0.000215957 5,6,7,8-Tetrahydrofolate + 0.000215957 Thiamine diphosphate + 0.245675 L-Threonine + 0.0550478 L-Tryptophan + 0.133541 L-Tyrosine + 0.0968419 Undecaprenyl-diphospho-N-acetylmuramoyl-(N-acetylglucosamine)-L-ala-D-glu-meso-2,6-diaminopimeloyl-D-ala-D-ala + 0.139553 UTP + 0.409798 L-Valine + 0.000330231 Zinc => 52.2462 ADP + 52.2462 H+ + 52.242 Phosphate + 0.749462 Diphosphate